Model Exported from COBRA Toolbox (emilpaulitz/PCM): glycerolipid metabolism
Organism: an organism or community that the file does not name
5 reactions and 7 genes.

- NAD+ + Glycerol => NADH + H+, proton + D-Glyceraldehyde in the chloroplast. glycerol:NAD+ oxidoreductase (EC 1.1.1.21, 1.1.1.72), encoded by GRMZM2G059314_T07.CDS or GRMZM2G059314_T01.CDS or GRMZM2G059314_T05.CDS or GRMZM2G059314_T02.CDS. Evidence and GPR from Uniprot or BRENDA
- UDP-Glucose + H+, proton + Sulfite => H2O, water + UDP-6-sulfoquinovose in the chloroplast. UDP-sulfoquinovose synthase (EC 3.13.1.1), no gene assigned.
- H2O, water + NAD+ + D-Glyceraldehyde => NADH + 2 H+, proton + Glycerate in the chloroplast. D-glyceraldehyde:NAD+ oxidoreductase (EC 1.2.1.3), encoded by At4g34240. Imported from aragem model, gpr from Uniprot
- Adenosine 5-triphosphate + Glycerol <=> Adenosine 5-diphosphate + H+, proton + sn-Glycerol 3-phosphate in the chloroplast. ATP:glycerol 3-phosphotransferase (EC 2.7.1.30), encoded by Potri.009G122300 or Potri.003G030900. Evidence and GPR from Uniprot or BRENDA
- NADP+ + Glycerol => NADPH + H+, proton + D-Glyceraldehyde in the chloroplast. glycerol:NADP+ oxidoreductase (EC 1.1.1.2, 1.1.1.21, 1.1.1.372, 1.1.1.72), encoded by GRMZM2G059314_T07.CDS or GRMZM2G059314_T01.CDS or GRMZM2G059314_T05.CDS or GRMZM2G059314_T02.CDS. Evidence and GPR from Uniprot or BRENDA

Genes: At4g34240, GRMZM2G059314_T07.CDS, GRMZM2G059314_T01.CDS, GRMZM2G059314_T05.CDS, GRMZM2G059314_T02.CDS, Potri.009G122300, Potri.003G030900